One subsystem of Model Exported from COBRA Toolbox (sybirg/S12_gem), a genome-scale metabolic model of an organism or community that the file does not name: 6 reactions and 5 genes.

reaction | equation | compartment | EC | gene rule | PMID
dUDP kinase | ATP + dUDP => ADP + dUTP | unknownCompartment1 | - | RPPX_RS04865 | -
dUTP diphosphatase;dUTP pyrophosphohydrolase;deoxyuridine 5'-triphosphate nucleotidohydrolase;deoxyuridine triphosphatase | dUTP + H2O => dUMP + diphosphate + H+ | unknownCompartment1 | - | RPPX_RS10060 | -
thymidylate kinase;dTMP kinase | ATP + dTMP => ADP + dTDP | unknownCompartment1 | - | RPPX_RS17065 | -
dTDP kinase | ATP + dTDP => ADP + dTTP | unknownCompartment1 | - | RPPX_RS04865 or RPPX_RS15250 | -
CDP reductase | CDP + Red-Thioredoxin => dCDP + Ox-Thioredoxin + H2O | unknownCompartment1 | - | RPPX_RS03265 | -
dCDP kinase | ATP + dCDP => ADP + dCTP | unknownCompartment1 | - | RPPX_RS04865 or RPPX_RS15250 | -

Subsystem: pyrimidine deoxyribonucleotides de novo biosynthesis III